Pathway: Vitamin B6 metabolism - Bacillus thuringiensis YBT-1518
KEGG pathway bthu00750
Organism: Bacillus thuringiensis YBT-1518 (Prokaryotes > Bacteria > Bacilli > Bacillus)
Derived from the reference map by orthology, which does not show that the pathway is active here.
Class: Metabolism > Metabolism of cofactors and vitamins

[Reactions]
* 2-Oxo-3-hydroxy-4-phosphobutanoate <=> O-Phospho-4-hydroxy-L-threonine. O-Phospho-4-hydroxy-L-threonine + 2-Oxoglutarate <=> 2-Oxo-3-hydroxy-4-phosphobutanoate + L-Glutamate (R05085, EC 2.6.1.52). Catalysed by phosphoserine aminotransferase: YBT1518_17755.
* D-Ribose 5-phosphate + D-Glyceraldehyde 3-phosphate + L-Glutamine => Pyridoxal phosphate. D-Ribose 5-phosphate + D-Glyceraldehyde 3-phosphate + L-Glutamine <=> Pyridoxal phosphate + L-Glutamate + 3 H2O + Orthophosphate (R10089, EC 4.3.3.6). Catalysed by pyridoxal 5'-phosphate synthase pdxS subunit: YBT1518_00050; pyridoxal 5'-phosphate synthase pdxT subunit: YBT1518_00055.
* O-Phospho-4-hydroxy-L-threonine => 4-Hydroxy-L-threonine. O-Phospho-4-hydroxy-L-threonine + H2O <=> 4-Hydroxy-L-threonine + Orthophosphate (R05086, EC 4.2.3.1). Catalysed by threonine synthase: YBT1518_10960.
* Pyridoxal => Pyridoxal phosphate. ATP + Pyridoxal <=> ADP + Pyridoxal phosphate (R00174, EC 2.7.1.35). Catalysed by pyridoxine kinase: YBT1518_30430.
* Pyridoxine => Pyridoxine phosphate. ATP + Pyridoxine <=> ADP + Pyridoxine phosphate (R01909, EC 2.7.1.35). Catalysed by pyridoxine kinase: YBT1518_30430.
* Pyridoxamine => Pyridoxamine phosphate. ATP + Pyridoxamine <=> ADP + Pyridoxamine phosphate (R02493, EC 2.7.1.35). Catalysed by pyridoxine kinase: YBT1518_30430.

[Modules complete in this genome]
* Pyridoxal phosphate biosynthesis, R5P + glyceraldehyde-3P + glutamine => pyridoxal-P (M00916)
